Nicotinate and nicotinamide metabolism in Clostridioides difficile 630
Subsystem of 272563.120 (emmamglass/PATHGENN), a genome-scale metabolic model of Clostridioides difficile 630. It holds 17 reactions and 20 genes.
The model file names no subsystems; reactions are grouped by the subsystem or pathway that their identifiers have in BiGG, VMH, KEGG or MetaCyc, so a group may be only a fragment of its pathway.
The model names genes by KEGG entries, such as cdf:CD630_10490. These are probably homologs, not this organism's own genes.

reaction | equation | compartment | EC | gene rule | PMID
rxn38696_c: Rxnbwi-19.X | ATP + NAD <=> NADP + ADP + H+ | cytosol | 2.7.1.23 | cdf:CD630_10490 | -
rxn20003_c: L-Aspartate Oxidase | O2 + L-Aspartate => Iminoaspartate + H2O2 | cytosol | 1.4.3.16 | cdf:CD630_23710 | -
rxn20661_c: Quinolinate Synthase | Glycerone-phosphate + Iminoaspartate => 2 H2O + Phosphate + H+ + Quinolinate | cytosol | 2.5.1.72 | cdf:CD630_23720 | -
rxn02523_c: Maleamate Amidohydrolase | Maleate + NH3 <=> Maleamate + H2O | cytosol | 3.5.1.107 | hdf:AArcSl_1053 | -
rxn01647_c: Nicotinate D-ribonucleoside:orthophosphate ribosyltransferase | Nicotinate D-ribonucleoside + Phosphate <=> Niacin + H+ + Ribose 1-phosphate | cytosol | 2.4.2.1 | ols:Olsu_1422 or cdf:CD630_12240 | -
rxn31946_c: Nicotinate Phosphoribosyltransferase | PPi + Nicotinate ribonucleotide <=> PRPP + Niacin | cytosol | 2.4.2.11 | aaxa:NCTC10138_01451 or cdf:CD630_35430 | -
rxn01261_c: nicotinate:NADP+ 6-oxidoreductase (hydroxylating) | H2O + NADP + Niacin <=> 6-Hydroxynicotinate + NADPH + H+ | cytosol | 1.17.1.5 | dor:Desor_1381 | -
rxn38280_c: Nicotinamidase | H2O + Nicotinamide <=> NH3 + Niacin | cytosol | 3.5.1.19, 3.5.1.4 | fia:NA23_04480 | -
rxn01646_c: N-Ribosylnicotinamide:orthophosphate ribosyltransferase | N-Ribosylnicotinamide + Phosphate <=> Nicotinamide + H+ + Ribose 1-phosphate | cytosol | 2.4.2.1 | ols:Olsu_1422 or cdf:CD630_12240 | -
rxn30860_c: Nicotinamide ribonucleotide phosphohydrolase | Nicotinamide ribonucleotide + H2O <=> Phosphate + N-Ribosylnicotinamide | cytosol | 3.1.3.5 | cdf:CD630_25370 or caqu:CAQU_08040 or tco:Theco_1499 | -
rxn15165_c: N-ribosylnicotinamide ribohydrolase | H2O + N-Ribosylnicotinamide => beta-D-Ribofuranose + H+ + Nicotinamide | cytosol | 3.2.2.-, 3.2.2.1 | cdf:CD630_16820 | -
rxn01671_c: ATP:N-ribosylnicotinamide 5'-phosphotransferase | ATP + N-Ribosylnicotinamide <=> ADP + H+ + Nicotinamide ribonucleotide | cytosol | 2.7.1.22 | smf:Smon_0517 | -
rxn35311_c: Atp:Nicotinamide-Nucleotide Adenylyltransferase, Nucleus | ATP + Nicotinamide ribonucleotide <=> NAD + PPi | cytosol | 2.7.7.1, 2.7.7.18 | mul:MUL_3692 or cdf:CD630_25240 or clt:CM240_1495 or smf:Smon_0517 | -
rxn01669_c: Nicotinamide-D-ribonucleotide amidohydrolase | H2O + Nicotinamide ribonucleotide <=> NH3 + Nicotinate ribonucleotide | cytosol | 3.5.1.42 | cdf:CD630_14090 | -
rxn02400_c: Nicotinate D-ribonucleotide phosphohydrolase | Nicotinate ribonucleotide + H2O => Phosphate + Nicotinate D-ribonucleoside | cytosol | 3.1.3.5 | cdf:CD630_25370 or caqu:CAQU_08040 or tco:Theco_1499 | -
rxn35310_c: Atp:Nicotinamide-Nucleotide Adenylyltransferase, Nucleus | ATP + Nicotinate ribonucleotide => Deamido-NAD + PPi | cytosol | 2.7.7.1, 2.7.7.18 | mul:MUL_3692 or cdf:CD630_25240 or clt:CM240_1495 or smf:Smon_0517 | -
rxn32216_c: Nad(+) Synthetase | ATP + NH3 + Deamido-NAD => NAD + PPi + AMP + 2 H+ | cytosol | 6.3.1.5, 6.3.5.1 | cdf:CD630_07940 | -